One subsystem of GCF_903181455.1 (pascalaldo/bigg_models_data), a genome-scale metabolic model of an organism or community that the file does not name: 25 reactions and 39 genes.
The model file names no subsystems; reactions are grouped by the subsystem or pathway that their identifiers have in BiGG, VMH, KEGG or MetaCyc, so a group may be only a fragment of its pathway.

reaction | equation | compartment | EC | gene rule | PMID
6-phospho-beta-glucosidase | H2O + Salicin 6-phosphate <-> 2-(Hydroxymethyl)phenol + D-Glucose 6-phosphate | cytosol | 3.2.1.86 | CLOINNGCF_903181455_07325 | -
Glucose-6-phosphate phosphatase | D-Glucose 6-phosphate + H2O -> D-Glucose + Phosphate | cytosol | 3.1.3.58, 3.1.3.9 | CLOINNGCF_903181455_05090 or CLOINNGCF_903181455_14330 or CLOINNGCF_903181455_17840 or CLOINNGCF_903181455_18555 | -
Aldose 1-epimerase (glucose) | D-Glucose (glc__bD_c) <-> D-Glucose (glc__D_c) | cytosol | - | CLOINNGCF_903181455_01980 | -
GalMr_2 | Alpha D-glucose <-> D-Glucose | cytosol | - | CLOINNGCF_903181455_19715 | -
Hexokinase (D-glucose:ATP) | ATP + D-Glucose -> ADP + D-Glucose 6-phosphate + H+ | cytosol | 2.7.1.1, 2.7.1.2 | CLOINNGCF_903181455_14395 or CLOINNGCF_903181455_18645 | -
Glucose-6-phosphate isomerase | D-Glucose 6-phosphate <-> D-Fructose 6-phosphate | cytosol | 5.3.1.9 | CLOINNGCF_903181455_02195 or CLOINNGCF_903181455_15345 | -
Glucose 6 phosphate isomerase | Beta D glucose 6 phosphate <-> D-Fructose 6-phosphate | cytosol | 5.3.1.9 | CLOINNGCF_903181455_15345 | -
Phosphofructokinase | ATP + D-Fructose 6-phosphate -> ADP + D-Fructose 1,6-bisphosphate + H+ | cytosol | 2.7.1.11 | CLOINNGCF_903181455_14470 or CLOINNGCF_903181455_18880 | -
Fructose-bisphosphate aldolase | D-Fructose 1,6-bisphosphate <-> Dihydroxyacetone phosphate + Glyceraldehyde 3-phosphate | cytosol | 4.1.2.13 | CLOINNGCF_903181455_05630 or CLOINNGCF_903181455_07195 or CLOINNGCF_903181455_07425 or CLOINNGCF_903181455_07595 or CLOINNGCF_903181455_11215 or CLOINNGCF_903181455_17060 or CLOINNGCF_903181455_17115 or CLOINNGCF_903181455_19870 | -
Triose-phosphate isomerase | Dihydroxyacetone phosphate <-> Glyceraldehyde 3-phosphate | cytosol | 5.3.1.1 | CLOINNGCF_903181455_16845 or CLOINNGCF_903181455_16850 | -
Glyceraldehyde-3-phosphate dehydrogenase | Glyceraldehyde 3-phosphate + Nicotinamide adenine dinucleotide + Phosphate <-> 3-Phospho-D-glyceroyl phosphate + H+ + Nicotinamide adenine dinucleotide - reduced | cytosol | 1.2.1.12, 1.2.1.59 | CLOINNGCF_903181455_03810 | -
Glyceraldehyde-3-phosphate dehydrogenase (NAD(P)+) (phosphorylating) | 3-Phospho-D-glyceroyl phosphate + H+ + Nicotinamide adenine dinucleotide phosphate - reduced -> Glyceraldehyde 3-phosphate + Nicotinamide adenine dinucleotide phosphate + Phosphate | cytosol | 1.2.1.13, 1.2.1.59 | CLOINNGCF_903181455_03810 | -
Phosphoglycerate kinase | 3-Phospho-D-glycerate + ATP <-> 3-Phospho-D-glyceroyl phosphate + ADP | cytosol | 2.7.2.3 | CLOINNGCF_903181455_16845 | -
Fructose-bisphosphatase | D-Fructose 1,6-bisphosphate + H2O -> D-Fructose 6-phosphate + Phosphate | cytosol | 3.1.3.11 | CLOINNGCF_903181455_16555 | -
Glucose-6-phosphateisomerase,glycosome | Alpha-D-glucose 6 phosphate <-> D-Fructose 6-phosphate | cytosol | - | CLOINNGCF_903181455_15345 | -
Enolase | D-Glycerate 2-phosphate <-> H2O + Phosphoenolpyruvate | cytosol | 4.2.1.11 | CLOINNGCF_903181455_03750 | -
Pyruvate kinase | ADP + H+ + Phosphoenolpyruvate -> ATP + Pyruvate | cytosol | 2.7.1.40 | CLOINNGCF_903181455_12690 or CLOINNGCF_903181455_14465 | -
L-lactate dehydrogenase | L-Lactate + Nicotinamide adenine dinucleotide <-> H+ + Nicotinamide adenine dinucleotide - reduced + Pyruvate | cytosol | 1.1.1.27 | CLOINNGCF_903181455_00765 | -
Pyruvate-ferredoxin oxidoreductase | Coenzyme A + 2 Oxidized ferredoxin + Pyruvate -> Acetyl-CoA + CO2 + 2 Reduced ferredoxin + H+ | cytosol | 1.2.7.1, 1.2.7.11 | CLOINNGCF_903181455_16450 | -
Glucose-1-phosphatase | D-Glucose 1-phosphate + H2O -> D-Glucose + Phosphate | cytosol | 3.1.3.10 | CLOINNGCF_903181455_09215 or CLOINNGCF_903181455_16555 or CLOINNGCF_903181455_17840 | -
Glucose-1-phosphate adenylyltransferase | ATP + D-Glucose 1-phosphate + H+ -> ADPglucose + Diphosphate | cytosol | 2.7.7.27 | CLOINNGCF_903181455_15960 or CLOINNGCF_903181455_19990 or CLOINNGCF_903181455_19995 or (CLOINNGCF_903181455_19990 and CLOINNGCF_903181455_19995) | -
Glucokinase/hexokinase (glc-A) | ATP + Alpha D-glucose -> ADP + Alpha-D-glucose 6 phosphate + H+ | cytosol | - | CLOINNGCF_903181455_18645 | -
Phosphoglycerate mutase | D-Glycerate 2-phosphate <-> 3-Phospho-D-glycerate | cytosol | 5.4.2.1, 5.4.2.11, 5.4.2.12 | CLOINNGCF_903181455_05330 or CLOINNGCF_903181455_07540 or CLOINNGCF_903181455_15160 or CLOINNGCF_903181455_18685 | -
1,4-alpha-glucan branching enzyme (glycogen -> bglycogen) | Glycogen C6H10O5 -> Branching glycogen | cytosol | 2.4.1.18 | CLOINNGCF_903181455_04095 | -
Glycogen debranching enzyme (bglycogen -> glycogen) | Branching glycogen -> Glycogen C6H10O5 | cytosol | 2.4.1.18 | - | -

Genes: CLOINNGCF_903181455_07325, CLOINNGCF_903181455_03750, CLOINNGCF_903181455_05630, CLOINNGCF_903181455_07195, CLOINNGCF_903181455_07425, CLOINNGCF_903181455_07595, CLOINNGCF_903181455_11215, CLOINNGCF_903181455_17060, CLOINNGCF_903181455_17115, CLOINNGCF_903181455_19870, CLOINNGCF_903181455_16555, CLOINNGCF_903181455_09215, CLOINNGCF_903181455_17840, CLOINNGCF_903181455_15345, CLOINNGCF_903181455_05090, CLOINNGCF_903181455_14330, CLOINNGCF_903181455_18555, CLOINNGCF_903181455_01980, CLOINNGCF_903181455_03810, CLOINNGCF_903181455_04095, CLOINNGCF_903181455_15960, CLOINNGCF_903181455_19990, CLOINNGCF_903181455_19995, CLOINNGCF_903181455_18645, CLOINNGCF_903181455_19715, CLOINNGCF_903181455_14395, CLOINNGCF_903181455_00765, CLOINNGCF_903181455_14470, CLOINNGCF_903181455_18880, CLOINNGCF_903181455_02195, CLOINNGCF_903181455_16845, CLOINNGCF_903181455_05330, CLOINNGCF_903181455_07540, CLOINNGCF_903181455_15160, CLOINNGCF_903181455_18685, CLOINNGCF_903181455_16450, CLOINNGCF_903181455_12690, CLOINNGCF_903181455_14465, CLOINNGCF_903181455_16850

Subsystem: Glycolysis / Gluconeogenesis